Glyoxylate and dicarboxylate metabolism in Salmonella enterica subsp enterica serovar Enteritidis str 607308 9
Subsystem of AGORA2 Salmonella enterica subsp enterica serovar Enteritidis str 607308 9, a genome-scale metabolic model of Salmonella enterica subsp enterica serovar Enteritidis str 607308 9, version 2.01. It holds 11 reactions and 20 genes.

1. formamidase, EC 3.5.1.49
   Formamide + Water → Formate + Ammonium  (cytosol)

2. Formate Dehydrogenase, EC 1.2.1.2
   Formate + Nicotinamide adenine dinucleotide → Carbon dioxide + Nicotinamide adenine dinucleotide - reduced  (cytosol)
   Genes: SEEE3089_RS41270 or SEEE3089_RS0123925 or SEEE3089_RS41275 or SEEE3089_RS32400 or SEEE3089_RS32390 or SEEE3089_RS32395 or SEEE3089_RS32410

3. Glyoxylate synthase, reversible, EC 2.3.3.9
   Coenzyme A + proton + L-malate ⇌ Acetyl-CoA + glyoxylate + Water  (cytosol)
   Genes: 891412.3.1701_44.peg

4. glyoxalate carboligase, EC 4.1.1.47
   2 glyoxylate + proton → 2-Hydroxy-3-oxopropanoate + Carbon dioxide  (cytosol)
   Genes: SEEE3089_RS44975

5. hydroxypyruvate isomerase, EC 5.3.1.22
   3-hydroxypyruvate ⇌ 2-Hydroxy-3-oxopropanoate  (cytosol)
   Genes: SEEE3089_RS44970 or SEEE3089_RS34955

6. tartronate semialdehyde reductase irreversible
   2-Hydroxy-3-oxopropanoate + proton + Nicotinamide adenine dinucleotide - reduced → D-glycerate + Nicotinamide adenine dinucleotide  (cytosol)
   Genes: SEEE3089_RS44965 or SEEE3089_RS36640

7. tartronate semialdehyde reductase, NADP, EC 1.1.1.60
   2-Hydroxy-3-oxopropanoate + proton + Nicotinamide adenine dinucleotide phosphate - reduced ⇌ D-glycerate + Nicotinamide adenine dinucleotide phosphate  (cytosol)
   Genes: SEEE3089_RS44965 or SEEE3089_RS36640

8. Glyoxylate Oxidase
   glyoxylate + Water + Nicotinamide adenine dinucleotide → 2 proton + Nicotinamide adenine dinucleotide - reduced + oxalate(2-)  (cytosol)
   Genes: SEEE3089_RS36055

9. lacaldehyde reductase (S-propane-1,2-diol forming), EC 1.1.1.77
   proton + (S)-lactaldehyde + Nicotinamide adenine dinucleotide - reduced ⇌ (S)-propane-1,2-diol + Nicotinamide adenine dinucleotide  (cytosol)
   Genes: SEEE3089_RS35270

10. Phosphoglycolate Phosphatase, EC 3.1.3.18
   2-phosphonatoglycolate(3-) + Water → glycolate + hydrogenphosphate  (cytosol)
   Genes: SEEE3089_RS28440

11. L(+)-tartrate dehydratase, EC 4.2.1.32
   L-tartrate → Water + Oxaloacetate  (cytosol)
   Genes: SEEE3089_RS44175 or (SEEE3089_RS44170 or SEEE3089_RS32980 or SEEE3089_RS47240)